Cardiolipin Biosynthesis CL(15:1(11Z)/15:1(9Z)/18:1(11Z)/22:1(9Z)) (PW011995)

Organism: Saccharomyces cerevisiae S288C
Source: YMDB

Proteins:
Probable 1-acyl-sn-glycerol-3-phosphate acyltransferase (SLC1, YDL052C, P33333); Glycerol-3-phosphate O-acyltransferase 1 (GPT1, YBL011W, P32784); Glycerol-3-phosphate O-acyltransferase 2 (GPT2, YKR067W, P36148); Lysophospholipid acyltransferase (ALE1, YOR175C, Q08548); CDP-diacylglycerol--glycerol-3-phosphate 3-phosphatidyltransferase (PGS1, YCL004W, P25578); Phosphatidate cytidylyltransferase (CDS1, YBR029C, P38221); Cardiolipin synthase (CRD1, YDL142C, Q07560); Lipase 5 (TGL5, YOR081C, Q12043); Lipase 4 (TGL4, YKR089C, P36165); Phosphatidylglycerophosphatase GEP4, mitochondrial (GEP4, YHR100C, P38812); Taz1p (N1NWI7); Cld1p (N1P9W4); Mitochondrial distribution and morphology protein 35 (MDM35, YKL053C-A, O60200); Mitochondrial distribution and morphology protein 10 (MDM10, YAL010C, P18409); Maintenance of mitochondrial morphology protein 1 (MMM1, YLL006W, P41800); Mitochondrial distribution and morphology protein 34 (MDM34, YGL219C, P53083); Phosphatidate cytidylyltransferase, mitochondrial (TAM41, YGR046W, P53230); Protein UPS1, mitochondrial (UPS1, YLR193C, Q05776); Lysophosphatidic acid:oleoyl-CoA acyltransferase 1 (LOA1, YPR139C, Q06508); Mitochondrial distribution and morphology protein 12 (MDM12, YOL009C, Q92328)

Metabolites:
Coenzyme A; Glycerol 3-phosphate; Pyrophosphate; LPA(16:0/0:0); Cytidine triphosphate; Palmityl-CoA; Dihydroxyacetone phosphate; Cytidine monophosphate; NADPH; NADP; hexadec-2-enoyl-CoA; palmitoyl-CoA; hydron; water; phosphate; PA(16:0/16:1(9Z)); CL(15:1(11Z)/15:1(9Z)/18:1(11Z)/22:1(9Z)); 1-MLCL(0:0/16:0/16:0/16:0); 2-MLCL(16:0/16:0/16:0/0:0); CDP-DG(15:1(11Z)/15:1(9Z)); CDP-DG(18:1(11Z)/22:1(9Z)); PA(15:1(11Z)/15:1(9Z)); PGP(15:1(11Z)/15:1(9Z)); PG(15:1(11Z)/15:1(9Z)); Glycerone phosphate

Reactions of these enzymes among the pathway's metabolites:
1. PA(15:1(11Z)/15:1(9Z)) + Hydrogen Ion + Cytidine triphosphate => Pyrophosphate + CDP-DG(15:1(11Z)/15:1(9Z)); enzyme: Phosphatidate cytidylyltransferase (CDS1), Phosphatidate cytidylyltransferase, mitochondrial (TAM41)
2. CDP-DG(15:1(11Z)/15:1(9Z)) + Glycerol 3-phosphate => PGP(15:1(11Z)/15:1(9Z)) + Hydrogen Ion + Cytidine monophosphate; enzyme: CDP-diacylglycerol--glycerol-3-phosphate 3-phosphatidyltransferase (PGS1)
3. PGP(15:1(11Z)/15:1(9Z)) + Water => Phosphate + PG(15:1(11Z)/15:1(9Z)); enzyme: Phosphatidylglycerophosphatase GEP4, mitochondrial (GEP4)
4. PG(15:1(11Z)/15:1(9Z)) + CDP-DG(18:1(11Z)/22:1(9Z)) => Cytidine monophosphate + Hydrogen Ion + CL(15:1(11Z)/15:1(9Z)/18:1(11Z)/22:1(9Z)); enzyme: Cardiolipin synthase (CRD1)
5. CL(15:1(11Z)/15:1(9Z)/18:1(11Z)/22:1(9Z)) => 1-MLCL(0:0/16:0/16:0/16:0); enzyme: Cld1p (N1P9W4)
6. 2-MLCL(16:0/16:0/16:0/0:0) => CL(15:1(11Z)/15:1(9Z)/18:1(11Z)/22:1(9Z)); enzyme: Taz1p (N1NWI7)